One subsystem of ecModel (SysBioChalmers/EnzymeConstrained_humanModels), a genome-scale metabolic model of Homo sapiens: 340 reactions and 13 genes (part 1 of 2).

1. (arm)
   docosanoyl-CoA + FAD -> pmet_HMR_3107  (mitochondria)
   Genes: ACADVL or ACADL or ACADM or ACAD9

2. (No1)
   6.825e-06 prot_P49748 [extracellular] + pmet_HMR_3107 [mitochondria] -> (2E)-docosenoyl-CoA [mitochondria] + FADH2 [mitochondria]
   Genes: ACADVL

3. (No1)
   (2E)-docosenoyl-CoA [mitochondria] + H2O [mitochondria] + 4.9017e-08 prot_P30084 [extracellular] + 4.9017e-08 prot_P40939 [extracellular] + 4.9017e-08 prot_Q08426 [extracellular] -> 3-hydroxydocosanoyl-CoA [mitochondria]
   Genes: HADHA and EHHADH and ECHS1

4. (No1)
   3-hydroxydocosanoyl-CoA [mitochondria] + NAD+ [mitochondria] + 1.5288e-07 prot_P40939 [extracellular] + 1.5288e-07 prot_Q16836 [extracellular] + 1.5288e-07 prot_Q99714 [extracellular] -> 3-oxodocosanoyl-CoA [mitochondria] + H+ [mitochondria] + NADH [mitochondria]
   Genes: HSD17B10 and HADHA and HADH

5. (No1)
   3-oxodocosanoyl-CoA [mitochondria] + CoA [mitochondria] + 1.8769e-05 prot_P40939 [extracellular] + 1.8769e-05 prot_P42765 [extracellular] + 1.8769e-05 prot_P55084 [extracellular] -> acetyl-CoA [mitochondria] + eicosanoyl-CoA [mitochondria]
   Genes: HADHA and HADHB and ACAA2

6. (arm)
   eicosanoyl-CoA + FAD -> pmet_HMR_3111  (mitochondria)
   Genes: ACADVL or ACADL or ACADM or ACAD9

7. (No1)
   6.825e-06 prot_P49748 [extracellular] + pmet_HMR_3111 [mitochondria] -> (2E)-eicosenoyl-CoA [mitochondria] + FADH2 [mitochondria]
   Genes: ACADVL

8. (No1)
   (2E)-eicosenoyl-CoA [mitochondria] + H2O [mitochondria] + 4.9017e-08 prot_P30084 [extracellular] + 4.9017e-08 prot_P40939 [extracellular] + 4.9017e-08 prot_Q08426 [extracellular] -> 3-hydroxyeicosanoyl-CoA [mitochondria]
   Genes: HADHA and EHHADH and ECHS1

9. (No1)
   3-hydroxyeicosanoyl-CoA [mitochondria] + NAD+ [mitochondria] + 1.5288e-07 prot_P40939 [extracellular] + 1.5288e-07 prot_Q16836 [extracellular] + 1.5288e-07 prot_Q99714 [extracellular] -> 3-oxoeicosanoyl-CoA [mitochondria] + H+ [mitochondria] + NADH [mitochondria]
   Genes: HSD17B10 and HADHA and HADH

10. (No1)
   3-oxoeicosanoyl-CoA [mitochondria] + CoA [mitochondria] + 1.8769e-05 prot_P40939 [extracellular] + 1.8769e-05 prot_P42765 [extracellular] + 1.8769e-05 prot_P55084 [extracellular] -> acetyl-CoA [mitochondria] + stearoyl-CoA [mitochondria]
   Genes: HADHA and HADHB and ACAA2

11. (arm)
   FAD + stearoyl-CoA -> pmet_HMR_3115  (mitochondria)
   Genes: ACADVL or ACADL or ACADM or ACAD9

12. (No1)
   6.825e-06 prot_P49748 [extracellular] + pmet_HMR_3115 [mitochondria] -> (2E)-octadecenoyl-CoA [mitochondria] + FADH2 [mitochondria]
   Genes: ACADVL

13. (No1)
   (2E)-octadecenoyl-CoA [mitochondria] + H2O [mitochondria] + 4.9017e-08 prot_P30084 [extracellular] + 4.9017e-08 prot_P40939 [extracellular] + 4.9017e-08 prot_Q08426 [extracellular] -> 3-hydroxyoctadecanoyl-CoA [mitochondria]
   Genes: HADHA and EHHADH and ECHS1

14. (No1)
   3-hydroxyoctadecanoyl-CoA [mitochondria] + NAD+ [mitochondria] + 1.5288e-07 prot_P40939 [extracellular] + 1.5288e-07 prot_Q16836 [extracellular] + 1.5288e-07 prot_Q99714 [extracellular] -> 3-oxooctadecanoyl-CoA [mitochondria] + H+ [mitochondria] + NADH [mitochondria]
   Genes: HSD17B10 and HADHA and HADH

15. (No1)
   3-oxooctadecanoyl-CoA [mitochondria] + CoA [mitochondria] + 1.8769e-05 prot_P40939 [extracellular] + 1.8769e-05 prot_P42765 [extracellular] + 1.8769e-05 prot_P55084 [extracellular] -> acetyl-CoA [mitochondria] + palmitoyl-CoA [mitochondria]
   Genes: HADHA and HADHB and ACAA2

16. (arm)
   FAD + palmitoyl-CoA -> pmet_HMR_3121  (mitochondria)
   Genes: ACADVL or ACADL or ACADM or ACAD9

17. (No1)
   0.00012801 prot_P49748 [extracellular] + pmet_HMR_3121 [mitochondria] -> (2E)-hexadecenoyl-CoA [mitochondria] + FADH2 [mitochondria]
   Genes: ACADVL

18. (No1)
   (2E)-hexadecenoyl-CoA [mitochondria] + H2O [mitochondria] + 4.9017e-08 prot_P30084 [extracellular] + 4.9017e-08 prot_P40939 [extracellular] + 4.9017e-08 prot_Q08426 [extracellular] -> (S)-3-hydroxyhexadecanoyl-CoA [mitochondria]
   Genes: HADHA and EHHADH and ECHS1

19. (No1)
   (S)-3-hydroxyhexadecanoyl-CoA [mitochondria] + NAD+ [mitochondria] + 1.5288e-07 prot_P40939 [extracellular] + 1.5288e-07 prot_Q16836 [extracellular] + 1.5288e-07 prot_Q99714 [extracellular] -> 3-oxopalmitoyl-CoA [mitochondria] + H+ [mitochondria] + NADH [mitochondria]
   Genes: HSD17B10 and HADHA and HADH

20. (No1)
   3-oxopalmitoyl-CoA [mitochondria] + CoA [mitochondria] + 1.8769e-05 prot_P40939 [extracellular] + 1.8769e-05 prot_P42765 [extracellular] + 1.8769e-05 prot_P55084 [extracellular] -> acetyl-CoA [mitochondria] + myristoyl-CoA [mitochondria]
   Genes: HADHA and HADHB and ACAA2

21. (arm)
   FAD + myristoyl-CoA -> pmet_HMR_3128  (mitochondria)
   Genes: ACADVL or ACADL or ACADM or ACAD9

22. (No1)
   6.825e-06 prot_P49748 [extracellular] + pmet_HMR_3128 [mitochondria] -> (2E)-tetradecenoyl-CoA [mitochondria] + FADH2 [mitochondria]
   Genes: ACADVL

23. (No1)
   (2E)-tetradecenoyl-CoA [mitochondria] + H2O [mitochondria] + 4.9017e-08 prot_P30084 [extracellular] + 4.9017e-08 prot_P40939 [extracellular] + 4.9017e-08 prot_Q08426 [extracellular] -> (S)-3-hydroxytetradecanoyl-CoA [mitochondria]
   Genes: HADHA and EHHADH and ECHS1

24. (No1)
   (S)-3-hydroxytetradecanoyl-CoA [mitochondria] + NAD+ [mitochondria] + 1.5288e-07 prot_P40939 [extracellular] + 1.5288e-07 prot_Q16836 [extracellular] + 1.5288e-07 prot_Q99714 [extracellular] -> 3-oxotetradecanoyl-CoA [mitochondria] + H+ [mitochondria] + NADH [mitochondria]
   Genes: HSD17B10 and HADHA and HADH

25. (No1)
   3-oxotetradecanoyl-CoA [mitochondria] + CoA [mitochondria] + 1.8769e-05 prot_P40939 [extracellular] + 1.8769e-05 prot_P42765 [extracellular] + 1.8769e-05 prot_P55084 [extracellular] -> acetyl-CoA [mitochondria] + lauroyl-CoA [mitochondria]
   Genes: HADHA and HADHB and ACAA2

26. (arm)
   FAD + lauroyl-CoA -> pmet_HMR_3135  (mitochondria)
   Genes: ACADVL or ACADL or ACADM or ACAD9

27. (No1)
   6.825e-06 prot_P49748 [extracellular] + pmet_HMR_3135 [mitochondria] -> (2E)-dodecenoyl-CoA [mitochondria] + FADH2 [mitochondria]
   Genes: ACADVL

28. (No1)
   (2E)-dodecenoyl-CoA [mitochondria] + H2O [mitochondria] + 4.9017e-08 prot_P30084 [extracellular] + 4.9017e-08 prot_P40939 [extracellular] + 4.9017e-08 prot_Q08426 [extracellular] -> (S)-3-hydroxydodecanoyl-CoA [mitochondria]
   Genes: HADHA and EHHADH and ECHS1

29. (No1)
   (S)-3-hydroxydodecanoyl-CoA [mitochondria] + NAD+ [mitochondria] + 1.5288e-07 prot_P40939 [extracellular] + 1.5288e-07 prot_Q16836 [extracellular] + 1.5288e-07 prot_Q99714 [extracellular] -> 3-oxododecanoyl-CoA [mitochondria] + H+ [mitochondria] + NADH [mitochondria]
   Genes: HSD17B10 and HADHA and HADH

30. (No1)
   3-oxododecanoyl-CoA [mitochondria] + CoA [mitochondria] + 1.8769e-05 prot_P40939 [extracellular] + 1.8769e-05 prot_P42765 [extracellular] + 1.8769e-05 prot_P55084 [extracellular] -> acetyl-CoA [mitochondria] + decanoyl-CoA [mitochondria]
   Genes: HADHA and HADHB and ACAA2

31. (arm)
   decanoyl-CoA + FAD -> pmet_HMR_3142  (mitochondria)
   Genes: ACADM or ACAD9

32. (No1)
   2.3742e-05 prot_P11310 [extracellular] + pmet_HMR_3142 [mitochondria] -> (2E)-decenoyl-CoA [mitochondria] + FADH2 [mitochondria]
   Genes: ACADM

33. (No1)
   (2E)-decenoyl-CoA [mitochondria] + H2O [mitochondria] + 4.9017e-08 prot_P30084 [extracellular] + 4.9017e-08 prot_P40939 [extracellular] + 4.9017e-08 prot_Q08426 [extracellular] -> (S)-hydroxydecanoyl-CoA [mitochondria]
   Genes: HADHA and EHHADH and ECHS1

34. (No1)
   (S)-hydroxydecanoyl-CoA [mitochondria] + NAD+ [mitochondria] + 1.5288e-07 prot_P40939 [extracellular] + 1.5288e-07 prot_Q16836 [extracellular] + 1.5288e-07 prot_Q99714 [extracellular] -> 3-oxodecanoyl-CoA [mitochondria] + H+ [mitochondria] + NADH [mitochondria]
   Genes: HSD17B10 and HADHA and HADH

35. (No1)
   3-oxodecanoyl-CoA [mitochondria] + CoA [mitochondria] + 1.8769e-05 prot_P40939 [extracellular] + 1.8769e-05 prot_P42765 [extracellular] + 1.8769e-05 prot_P55084 [extracellular] -> acetyl-CoA [mitochondria] + octanoyl-CoA [mitochondria]
   Genes: HADHA and HADHB and ACAA2

36. (arm)
   FAD + octanoyl-CoA -> pmet_HMR_3149  (mitochondria)
   Genes: ACADM or ACAD9

37. (No1)
   1.4468e-05 prot_P11310 [extracellular] + pmet_HMR_3149 [mitochondria] -> (2E)-octenoyl-CoA [mitochondria] + FADH2 [mitochondria]
   Genes: ACADM

38. (No1)
   (2E)-octenoyl-CoA [mitochondria] + H2O [mitochondria] + 4.9017e-08 prot_P30084 [extracellular] + 4.9017e-08 prot_P40939 [extracellular] + 4.9017e-08 prot_Q08426 [extracellular] -> (S)-hydroxyoctanoyl-CoA [mitochondria]
   Genes: HADHA and EHHADH and ECHS1

39. (No1)
   (S)-hydroxyoctanoyl-CoA [mitochondria] + NAD+ [mitochondria] + 1.5288e-07 prot_P40939 [extracellular] + 1.5288e-07 prot_Q16836 [extracellular] + 1.5288e-07 prot_Q99714 [extracellular] -> 3-oxooctanoyl-CoA [mitochondria] + H+ [mitochondria] + NADH [mitochondria]
   Genes: HSD17B10 and HADHA and HADH

40. (No1)
   3-oxooctanoyl-CoA [mitochondria] + CoA [mitochondria] + 1.8769e-05 prot_P40939 [extracellular] + 1.8769e-05 prot_P42765 [extracellular] + 1.8769e-05 prot_P55084 [extracellular] -> acetyl-CoA [mitochondria] + hexanoyl-CoA [mitochondria]
   Genes: HADHA and HADHB and ACAA2

41. (No1)
   FAD [mitochondria] + hexanoyl-CoA [mitochondria] + 1.6534e-05 prot_P45954 [extracellular] -> (2E)-hexenoyl-CoA [mitochondria] + FADH2 [mitochondria]
   Genes: ACADSB

42. (No1)
   (2E)-hexenoyl-CoA [mitochondria] + H2O [mitochondria] + 4.9017e-08 prot_P30084 [extracellular] + 4.9017e-08 prot_P40939 [extracellular] + 4.9017e-08 prot_Q08426 [extracellular] -> (S)-hydroxyhexanoyl-CoA [mitochondria]
   Genes: HADHA and EHHADH and ECHS1

43. (No1)
   (S)-hydroxyhexanoyl-CoA [mitochondria] + NAD+ [mitochondria] + 1.5288e-07 prot_P40939 [extracellular] + 1.5288e-07 prot_Q16836 [extracellular] + 1.5288e-07 prot_Q99714 [extracellular] -> 3-oxohexanoyl-CoA [mitochondria] + H+ [mitochondria] + NADH [mitochondria]
   Genes: HSD17B10 and HADHA and HADH

44. (No1)
   3-oxohexanoyl-CoA [mitochondria] + CoA [mitochondria] + 1.8769e-05 prot_P40939 [extracellular] + 1.8769e-05 prot_P42765 [extracellular] + 1.8769e-05 prot_P55084 [extracellular] -> acetyl-CoA [mitochondria] + butyryl-CoA [mitochondria]
   Genes: HADHA and HADHB and ACAA2

45. (No2)
   2.8637e-08 prot_Q9H845 [extracellular] + pmet_HMR_3149 [mitochondria] -> (2E)-octenoyl-CoA [mitochondria] + FADH2 [mitochondria]
   Genes: ACAD9

46. (No2)
   2.8637e-08 prot_Q9H845 [extracellular] + pmet_HMR_3142 [mitochondria] -> (2E)-decenoyl-CoA [mitochondria] + FADH2 [mitochondria]
   Genes: ACAD9

47. (No2)
   0.00012346 prot_P28330 [extracellular] + pmet_HMR_3135 [mitochondria] -> (2E)-dodecenoyl-CoA [mitochondria] + FADH2 [mitochondria]
   Genes: ACADL

48. (No3)
   1.4468e-05 prot_P11310 [extracellular] + pmet_HMR_3135 [mitochondria] -> (2E)-dodecenoyl-CoA [mitochondria] + FADH2 [mitochondria]
   Genes: ACADM

49. (No4)
   2.8637e-08 prot_Q9H845 [extracellular] + pmet_HMR_3135 [mitochondria] -> (2E)-dodecenoyl-CoA [mitochondria] + FADH2 [mitochondria]
   Genes: ACAD9

50. (No2)
   0.00012346 prot_P28330 [extracellular] + pmet_HMR_3128 [mitochondria] -> (2E)-tetradecenoyl-CoA [mitochondria] + FADH2 [mitochondria]
   Genes: ACADL

51. (No3)
   1.4468e-05 prot_P11310 [extracellular] + pmet_HMR_3128 [mitochondria] -> (2E)-tetradecenoyl-CoA [mitochondria] + FADH2 [mitochondria]
   Genes: ACADM

52. (No4)
   2.8637e-08 prot_Q9H845 [extracellular] + pmet_HMR_3128 [mitochondria] -> (2E)-tetradecenoyl-CoA [mitochondria] + FADH2 [mitochondria]
   Genes: ACAD9

53. (No2)
   0.00012801 prot_P28330 [extracellular] + pmet_HMR_3121 [mitochondria] -> (2E)-hexadecenoyl-CoA [mitochondria] + FADH2 [mitochondria]
   Genes: ACADL

54. (No3)
   1.4468e-05 prot_P11310 [extracellular] + pmet_HMR_3121 [mitochondria] -> (2E)-hexadecenoyl-CoA [mitochondria] + FADH2 [mitochondria]
   Genes: ACADM

55. (No4)
   2.8637e-08 prot_Q9H845 [extracellular] + pmet_HMR_3121 [mitochondria] -> (2E)-hexadecenoyl-CoA [mitochondria] + FADH2 [mitochondria]
   Genes: ACAD9

56. (No2)
   0.00012346 prot_P28330 [extracellular] + pmet_HMR_3115 [mitochondria] -> (2E)-octadecenoyl-CoA [mitochondria] + FADH2 [mitochondria]
   Genes: ACADL

57. (No3)
   1.4468e-05 prot_P11310 [extracellular] + pmet_HMR_3115 [mitochondria] -> (2E)-octadecenoyl-CoA [mitochondria] + FADH2 [mitochondria]
   Genes: ACADM

58. (No4)
   2.8637e-08 prot_Q9H845 [extracellular] + pmet_HMR_3115 [mitochondria] -> (2E)-octadecenoyl-CoA [mitochondria] + FADH2 [mitochondria]
   Genes: ACAD9

59. (No2)
   0.00012346 prot_P28330 [extracellular] + pmet_HMR_3111 [mitochondria] -> (2E)-eicosenoyl-CoA [mitochondria] + FADH2 [mitochondria]
   Genes: ACADL

60. (No3)
   1.4468e-05 prot_P11310 [extracellular] + pmet_HMR_3111 [mitochondria] -> (2E)-eicosenoyl-CoA [mitochondria] + FADH2 [mitochondria]
   Genes: ACADM

61. (No4)
   2.8637e-08 prot_Q9H845 [extracellular] + pmet_HMR_3111 [mitochondria] -> (2E)-eicosenoyl-CoA [mitochondria] + FADH2 [mitochondria]
   Genes: ACAD9

62. (No2)
   0.00012346 prot_P28330 [extracellular] + pmet_HMR_3107 [mitochondria] -> (2E)-docosenoyl-CoA [mitochondria] + FADH2 [mitochondria]
   Genes: ACADL

63. (No3)
   1.4468e-05 prot_P11310 [extracellular] + pmet_HMR_3107 [mitochondria] -> (2E)-docosenoyl-CoA [mitochondria] + FADH2 [mitochondria]
   Genes: ACADM

64. (No4)
   2.8637e-08 prot_Q9H845 [extracellular] + pmet_HMR_3107 [mitochondria] -> (2E)-docosenoyl-CoA [mitochondria] + FADH2 [mitochondria]
   Genes: ACAD9

65. (arm)
   (9E)-tetradecenoyl-CoA + 6 CoA + 5 FAD + 6 H2O + 6 NAD+ -> pmet_HMR_3398  (mitochondria)
   Genes: ACAA1 or HSD17B10 or ACADVL or HADHA or ACADL or ACADM or ECHS1 or HADHB or HADH or ACAA2 or ACAD9

66. (No1)
   1.8769e-05 prot_P09110 [extracellular] + pmet_HMR_3398 [mitochondria] -> 7 acetyl-CoA [mitochondria] + 5 FADH2 [mitochondria] + 6 H+ [mitochondria] + 6 NADH [mitochondria]
   Genes: ACAA1

67. (No2)
   9.1726e-07 prot_Q99714 [extracellular] + pmet_HMR_3398 [mitochondria] -> 7 acetyl-CoA [mitochondria] + 5 FADH2 [mitochondria] + 6 H+ [mitochondria] + 6 NADH [mitochondria]
   Genes: HSD17B10

68. (No3)
   6.825e-06 prot_P49748 [extracellular] + pmet_HMR_3398 [mitochondria] -> 7 acetyl-CoA [mitochondria] + 5 FADH2 [mitochondria] + 6 H+ [mitochondria] + 6 NADH [mitochondria]
   Genes: ACADVL

69. (No4)
   2.3837e-06 prot_P40939 [extracellular] + pmet_HMR_3398 [mitochondria] -> 7 acetyl-CoA [mitochondria] + 5 FADH2 [mitochondria] + 6 H+ [mitochondria] + 6 NADH [mitochondria]
   Genes: HADHA

70. (No5)
   0.00012346 prot_P28330 [extracellular] + pmet_HMR_3398 [mitochondria] -> 7 acetyl-CoA [mitochondria] + 5 FADH2 [mitochondria] + 6 H+ [mitochondria] + 6 NADH [mitochondria]
   Genes: ACADL

71. (No6)
   1.4468e-05 prot_P11310 [extracellular] + pmet_HMR_3398 [mitochondria] -> 7 acetyl-CoA [mitochondria] + 5 FADH2 [mitochondria] + 6 H+ [mitochondria] + 6 NADH [mitochondria]
   Genes: ACADM

72. (No7)
   4.9017e-08 prot_P30084 [extracellular] + pmet_HMR_3398 [mitochondria] -> 7 acetyl-CoA [mitochondria] + 5 FADH2 [mitochondria] + 6 H+ [mitochondria] + 6 NADH [mitochondria]
   Genes: ECHS1

73. (No8)
   1.8769e-05 prot_P55084 [extracellular] + pmet_HMR_3398 [mitochondria] -> 7 acetyl-CoA [mitochondria] + 5 FADH2 [mitochondria] + 6 H+ [mitochondria] + 6 NADH [mitochondria]
   Genes: HADHB

74. (No9)
   9.1726e-07 prot_Q16836 [extracellular] + pmet_HMR_3398 [mitochondria] -> 7 acetyl-CoA [mitochondria] + 5 FADH2 [mitochondria] + 6 H+ [mitochondria] + 6 NADH [mitochondria]
   Genes: HADH

75. (No10)
   1.8769e-05 prot_P42765 [extracellular] + pmet_HMR_3398 [mitochondria] -> 7 acetyl-CoA [mitochondria] + 5 FADH2 [mitochondria] + 6 H+ [mitochondria] + 6 NADH [mitochondria]
   Genes: ACAA2

76. (No11)
   2.8637e-08 prot_Q9H845 [extracellular] + pmet_HMR_3398 [mitochondria] -> 7 acetyl-CoA [mitochondria] + 5 FADH2 [mitochondria] + 6 H+ [mitochondria] + 6 NADH [mitochondria]
   Genes: ACAD9

77. (arm)
   (13Z)-octadecenoyl-CoA + 8 CoA + 7 FAD + 8 H2O + 8 NAD+ -> pmet_HMR_3406  (mitochondria)
   Genes: ACAA1 or HSD17B10 or ACADVL or HADHA or ACADL or ACADM or ECHS1 or HADHB or HADH or ACAA2 or ACAD9

78. (No1)
   1.8769e-05 prot_P09110 [extracellular] + pmet_HMR_3406 [mitochondria] -> 9 acetyl-CoA [mitochondria] + 7 FADH2 [mitochondria] + 8 H+ [mitochondria] + 8 NADH [mitochondria]
   Genes: ACAA1

79. (No2)
   1.223e-06 prot_Q99714 [extracellular] + pmet_HMR_3406 [mitochondria] -> 9 acetyl-CoA [mitochondria] + 7 FADH2 [mitochondria] + 8 H+ [mitochondria] + 8 NADH [mitochondria]
   Genes: HSD17B10

80. (No3)
   6.825e-06 prot_P49748 [extracellular] + pmet_HMR_3406 [mitochondria] -> 9 acetyl-CoA [mitochondria] + 7 FADH2 [mitochondria] + 8 H+ [mitochondria] + 8 NADH [mitochondria]
   Genes: ACADVL

81. (No4)
   2.3837e-06 prot_P40939 [extracellular] + pmet_HMR_3406 [mitochondria] -> 9 acetyl-CoA [mitochondria] + 7 FADH2 [mitochondria] + 8 H+ [mitochondria] + 8 NADH [mitochondria]
   Genes: HADHA

82. (No5)
   0.00012346 prot_P28330 [extracellular] + pmet_HMR_3406 [mitochondria] -> 9 acetyl-CoA [mitochondria] + 7 FADH2 [mitochondria] + 8 H+ [mitochondria] + 8 NADH [mitochondria]
   Genes: ACADL

83. (No6)
   1.4468e-05 prot_P11310 [extracellular] + pmet_HMR_3406 [mitochondria] -> 9 acetyl-CoA [mitochondria] + 7 FADH2 [mitochondria] + 8 H+ [mitochondria] + 8 NADH [mitochondria]
   Genes: ACADM

84. (No7)
   4.9017e-08 prot_P30084 [extracellular] + pmet_HMR_3406 [mitochondria] -> 9 acetyl-CoA [mitochondria] + 7 FADH2 [mitochondria] + 8 H+ [mitochondria] + 8 NADH [mitochondria]
   Genes: ECHS1

85. (No8)
   1.8769e-05 prot_P55084 [extracellular] + pmet_HMR_3406 [mitochondria] -> 9 acetyl-CoA [mitochondria] + 7 FADH2 [mitochondria] + 8 H+ [mitochondria] + 8 NADH [mitochondria]
   Genes: HADHB

86. (No9)
   1.223e-06 prot_Q16836 [extracellular] + pmet_HMR_3406 [mitochondria] -> 9 acetyl-CoA [mitochondria] + 7 FADH2 [mitochondria] + 8 H+ [mitochondria] + 8 NADH [mitochondria]
   Genes: HADH

87. (No10)
   1.8769e-05 prot_P42765 [extracellular] + pmet_HMR_3406 [mitochondria] -> 9 acetyl-CoA [mitochondria] + 7 FADH2 [mitochondria] + 8 H+ [mitochondria] + 8 NADH [mitochondria]
   Genes: ACAA2

88. (No11)
   2.8637e-08 prot_Q9H845 [extracellular] + pmet_HMR_3406 [mitochondria] -> 9 acetyl-CoA [mitochondria] + 7 FADH2 [mitochondria] + 8 H+ [mitochondria] + 8 NADH [mitochondria]
   Genes: ACAD9

89. (arm)
   (9E)-octadecenoyl-CoA + 8 CoA + 7 FAD + 8 H2O + 8 NAD+ -> pmet_HMR_3407  (mitochondria)
   Genes: ACAA1 or HSD17B10 or ACADVL or HADHA or ACADL or ACADM or ECHS1 or HADHB or HADH or ACAA2 or ACAD9

90. (No1)
   1.8769e-05 prot_P09110 [extracellular] + pmet_HMR_3407 [mitochondria] -> 9 acetyl-CoA [mitochondria] + 7 FADH2 [mitochondria] + 8 H+ [mitochondria] + 8 NADH [mitochondria]
   Genes: ACAA1

91. (No2)
   1.223e-06 prot_Q99714 [extracellular] + pmet_HMR_3407 [mitochondria] -> 9 acetyl-CoA [mitochondria] + 7 FADH2 [mitochondria] + 8 H+ [mitochondria] + 8 NADH [mitochondria]
   Genes: HSD17B10

92. (No3)
   6.825e-06 prot_P49748 [extracellular] + pmet_HMR_3407 [mitochondria] -> 9 acetyl-CoA [mitochondria] + 7 FADH2 [mitochondria] + 8 H+ [mitochondria] + 8 NADH [mitochondria]
   Genes: ACADVL

93. (No4)
   2.3837e-06 prot_P40939 [extracellular] + pmet_HMR_3407 [mitochondria] -> 9 acetyl-CoA [mitochondria] + 7 FADH2 [mitochondria] + 8 H+ [mitochondria] + 8 NADH [mitochondria]
   Genes: HADHA

94. (No5)
   0.00012346 prot_P28330 [extracellular] + pmet_HMR_3407 [mitochondria] -> 9 acetyl-CoA [mitochondria] + 7 FADH2 [mitochondria] + 8 H+ [mitochondria] + 8 NADH [mitochondria]
   Genes: ACADL

95. (No6)
   1.4468e-05 prot_P11310 [extracellular] + pmet_HMR_3407 [mitochondria] -> 9 acetyl-CoA [mitochondria] + 7 FADH2 [mitochondria] + 8 H+ [mitochondria] + 8 NADH [mitochondria]
   Genes: ACADM

96. (No7)
   4.9017e-08 prot_P30084 [extracellular] + pmet_HMR_3407 [mitochondria] -> 9 acetyl-CoA [mitochondria] + 7 FADH2 [mitochondria] + 8 H+ [mitochondria] + 8 NADH [mitochondria]
   Genes: ECHS1

97. (No8)
   1.8769e-05 prot_P55084 [extracellular] + pmet_HMR_3407 [mitochondria] -> 9 acetyl-CoA [mitochondria] + 7 FADH2 [mitochondria] + 8 H+ [mitochondria] + 8 NADH [mitochondria]
   Genes: HADHB

98. (No9)
   1.223e-06 prot_Q16836 [extracellular] + pmet_HMR_3407 [mitochondria] -> 9 acetyl-CoA [mitochondria] + 7 FADH2 [mitochondria] + 8 H+ [mitochondria] + 8 NADH [mitochondria]
   Genes: HADH

99. (No10)
   1.8769e-05 prot_P42765 [extracellular] + pmet_HMR_3407 [mitochondria] -> 9 acetyl-CoA [mitochondria] + 7 FADH2 [mitochondria] + 8 H+ [mitochondria] + 8 NADH [mitochondria]
   Genes: ACAA2

100. (No11)
   2.8637e-08 prot_Q9H845 [extracellular] + pmet_HMR_3407 [mitochondria] -> 9 acetyl-CoA [mitochondria] + 7 FADH2 [mitochondria] + 8 H+ [mitochondria] + 8 NADH [mitochondria]
   Genes: ACAD9

101. (arm)
   (7Z)-octadecenoyl-CoA + 8 CoA + 7 FAD + 8 H2O + 8 NAD+ -> pmet_HMR_3408  (mitochondria)
   Genes: ACAA1 or HSD17B10 or ACADVL or HADHA or ACADL or ACADM or ECHS1 or HADHB or HADH or ACAA2 or ACAD9

102. (No1)
   1.8769e-05 prot_P09110 [extracellular] + pmet_HMR_3408 [mitochondria] -> 9 acetyl-CoA [mitochondria] + 7 FADH2 [mitochondria] + 8 H+ [mitochondria] + 8 NADH [mitochondria]
   Genes: ACAA1

103. (No2)
   1.223e-06 prot_Q99714 [extracellular] + pmet_HMR_3408 [mitochondria] -> 9 acetyl-CoA [mitochondria] + 7 FADH2 [mitochondria] + 8 H+ [mitochondria] + 8 NADH [mitochondria]
   Genes: HSD17B10

104. (No3)
   6.825e-06 prot_P49748 [extracellular] + pmet_HMR_3408 [mitochondria] -> 9 acetyl-CoA [mitochondria] + 7 FADH2 [mitochondria] + 8 H+ [mitochondria] + 8 NADH [mitochondria]
   Genes: ACADVL

105. (No4)
   2.3837e-06 prot_P40939 [extracellular] + pmet_HMR_3408 [mitochondria] -> 9 acetyl-CoA [mitochondria] + 7 FADH2 [mitochondria] + 8 H+ [mitochondria] + 8 NADH [mitochondria]
   Genes: HADHA

106. (No5)
   0.00012346 prot_P28330 [extracellular] + pmet_HMR_3408 [mitochondria] -> 9 acetyl-CoA [mitochondria] + 7 FADH2 [mitochondria] + 8 H+ [mitochondria] + 8 NADH [mitochondria]
   Genes: ACADL

107. (No6)
   1.4468e-05 prot_P11310 [extracellular] + pmet_HMR_3408 [mitochondria] -> 9 acetyl-CoA [mitochondria] + 7 FADH2 [mitochondria] + 8 H+ [mitochondria] + 8 NADH [mitochondria]
   Genes: ACADM

108. (No7)
   4.9017e-08 prot_P30084 [extracellular] + pmet_HMR_3408 [mitochondria] -> 9 acetyl-CoA [mitochondria] + 7 FADH2 [mitochondria] + 8 H+ [mitochondria] + 8 NADH [mitochondria]
   Genes: ECHS1

109. (No8)
   1.8769e-05 prot_P55084 [extracellular] + pmet_HMR_3408 [mitochondria] -> 9 acetyl-CoA [mitochondria] + 7 FADH2 [mitochondria] + 8 H+ [mitochondria] + 8 NADH [mitochondria]
   Genes: HADHB

110. (No9)
   1.223e-06 prot_Q16836 [extracellular] + pmet_HMR_3408 [mitochondria] -> 9 acetyl-CoA [mitochondria] + 7 FADH2 [mitochondria] + 8 H+ [mitochondria] + 8 NADH [mitochondria]
   Genes: HADH

111. (No10)
   1.8769e-05 prot_P42765 [extracellular] + pmet_HMR_3408 [mitochondria] -> 9 acetyl-CoA [mitochondria] + 7 FADH2 [mitochondria] + 8 H+ [mitochondria] + 8 NADH [mitochondria]
   Genes: ACAA2

112. (No11)
   2.8637e-08 prot_Q9H845 [extracellular] + pmet_HMR_3408 [mitochondria] -> 9 acetyl-CoA [mitochondria] + 7 FADH2 [mitochondria] + 8 H+ [mitochondria] + 8 NADH [mitochondria]
   Genes: ACAD9

113. (arm)
   (6Z,9Z)-octadecadienoyl-CoA + 8 CoA + 6 FAD + 8 H2O + 8 NAD+ -> pmet_HMR_3409  (mitochondria)
   Genes: ACAA1 or HSD17B10 or ACADVL or HADHA or ACADL or ACADM or ECHS1 or HADHB or HADH or ACAA2 or ACAD9

114. (No1)
   1.8769e-05 prot_P09110 [extracellular] + pmet_HMR_3409 [mitochondria] -> 9 acetyl-CoA [mitochondria] + 6 FADH2 [mitochondria] + 8 H+ [mitochondria] + 8 NADH [mitochondria]
   Genes: ACAA1

115. (No2)
   1.223e-06 prot_Q99714 [extracellular] + pmet_HMR_3409 [mitochondria] -> 9 acetyl-CoA [mitochondria] + 6 FADH2 [mitochondria] + 8 H+ [mitochondria] + 8 NADH [mitochondria]
   Genes: HSD17B10

116. (No3)
   6.825e-06 prot_P49748 [extracellular] + pmet_HMR_3409 [mitochondria] -> 9 acetyl-CoA [mitochondria] + 6 FADH2 [mitochondria] + 8 H+ [mitochondria] + 8 NADH [mitochondria]
   Genes: ACADVL

117. (No4)
   2.3837e-06 prot_P40939 [extracellular] + pmet_HMR_3409 [mitochondria] -> 9 acetyl-CoA [mitochondria] + 6 FADH2 [mitochondria] + 8 H+ [mitochondria] + 8 NADH [mitochondria]
   Genes: HADHA

118. (No5)
   0.00012346 prot_P28330 [extracellular] + pmet_HMR_3409 [mitochondria] -> 9 acetyl-CoA [mitochondria] + 6 FADH2 [mitochondria] + 8 H+ [mitochondria] + 8 NADH [mitochondria]
   Genes: ACADL

119. (No6)
   1.4468e-05 prot_P11310 [extracellular] + pmet_HMR_3409 [mitochondria] -> 9 acetyl-CoA [mitochondria] + 6 FADH2 [mitochondria] + 8 H+ [mitochondria] + 8 NADH [mitochondria]
   Genes: ACADM

120. (No7)
   4.9017e-08 prot_P30084 [extracellular] + pmet_HMR_3409 [mitochondria] -> 9 acetyl-CoA [mitochondria] + 6 FADH2 [mitochondria] + 8 H+ [mitochondria] + 8 NADH [mitochondria]
   Genes: ECHS1

121. (No8)
   1.8769e-05 prot_P55084 [extracellular] + pmet_HMR_3409 [mitochondria] -> 9 acetyl-CoA [mitochondria] + 6 FADH2 [mitochondria] + 8 H+ [mitochondria] + 8 NADH [mitochondria]
   Genes: HADHB

122. (No9)
   1.223e-06 prot_Q16836 [extracellular] + pmet_HMR_3409 [mitochondria] -> 9 acetyl-CoA [mitochondria] + 6 FADH2 [mitochondria] + 8 H+ [mitochondria] + 8 NADH [mitochondria]
   Genes: HADH

123. (No10)
   1.8769e-05 prot_P42765 [extracellular] + pmet_HMR_3409 [mitochondria] -> 9 acetyl-CoA [mitochondria] + 6 FADH2 [mitochondria] + 8 H+ [mitochondria] + 8 NADH [mitochondria]
   Genes: ACAA2

124. (No11)
   2.8637e-08 prot_Q9H845 [extracellular] + pmet_HMR_3409 [mitochondria] -> 9 acetyl-CoA [mitochondria] + 6 FADH2 [mitochondria] + 8 H+ [mitochondria] + 8 NADH [mitochondria]
   Genes: ACAD9

125. (arm)
   9-eicosenoyl-CoA + 9 CoA + 8 FAD + 9 H2O + 9 NAD+ -> pmet_HMR_3411  (mitochondria)
   Genes: ACAA1 or HSD17B10 or ACADVL or HADHA or ACADL or ACADM or ECHS1 or HADHB or HADH or ACAA2 or ACAD9

126. (No1)
   1.8769e-05 prot_P09110 [extracellular] + pmet_HMR_3411 [mitochondria] -> 10 acetyl-CoA [mitochondria] + 8 FADH2 [mitochondria] + 9 H+ [mitochondria] + 9 NADH [mitochondria]
   Genes: ACAA1

127. (No2)
   1.3759e-06 prot_Q99714 [extracellular] + pmet_HMR_3411 [mitochondria] -> 10 acetyl-CoA [mitochondria] + 8 FADH2 [mitochondria] + 9 H+ [mitochondria] + 9 NADH [mitochondria]
   Genes: HSD17B10

128. (No3)
   6.825e-06 prot_P49748 [extracellular] + pmet_HMR_3411 [mitochondria] -> 10 acetyl-CoA [mitochondria] + 8 FADH2 [mitochondria] + 9 H+ [mitochondria] + 9 NADH [mitochondria]
   Genes: ACADVL

129. (No4)
   2.3837e-06 prot_P40939 [extracellular] + pmet_HMR_3411 [mitochondria] -> 10 acetyl-CoA [mitochondria] + 8 FADH2 [mitochondria] + 9 H+ [mitochondria] + 9 NADH [mitochondria]
   Genes: HADHA

130. (No5)
   0.00012346 prot_P28330 [extracellular] + pmet_HMR_3411 [mitochondria] -> 10 acetyl-CoA [mitochondria] + 8 FADH2 [mitochondria] + 9 H+ [mitochondria] + 9 NADH [mitochondria]
   Genes: ACADL

131. (No6)
   1.4468e-05 prot_P11310 [extracellular] + pmet_HMR_3411 [mitochondria] -> 10 acetyl-CoA [mitochondria] + 8 FADH2 [mitochondria] + 9 H+ [mitochondria] + 9 NADH [mitochondria]
   Genes: ACADM

132. (No7)
   4.9017e-08 prot_P30084 [extracellular] + pmet_HMR_3411 [mitochondria] -> 10 acetyl-CoA [mitochondria] + 8 FADH2 [mitochondria] + 9 H+ [mitochondria] + 9 NADH [mitochondria]
   Genes: ECHS1

133. (No8)
   1.8769e-05 prot_P55084 [extracellular] + pmet_HMR_3411 [mitochondria] -> 10 acetyl-CoA [mitochondria] + 8 FADH2 [mitochondria] + 9 H+ [mitochondria] + 9 NADH [mitochondria]
   Genes: HADHB

134. (No9)
   1.3759e-06 prot_Q16836 [extracellular] + pmet_HMR_3411 [mitochondria] -> 10 acetyl-CoA [mitochondria] + 8 FADH2 [mitochondria] + 9 H+ [mitochondria] + 9 NADH [mitochondria]
   Genes: HADH

135. (No10)
   1.8769e-05 prot_P42765 [extracellular] + pmet_HMR_3411 [mitochondria] -> 10 acetyl-CoA [mitochondria] + 8 FADH2 [mitochondria] + 9 H+ [mitochondria] + 9 NADH [mitochondria]
   Genes: ACAA2

136. (No11)
   2.8637e-08 prot_Q9H845 [extracellular] + pmet_HMR_3411 [mitochondria] -> 10 acetyl-CoA [mitochondria] + 8 FADH2 [mitochondria] + 9 H+ [mitochondria] + 9 NADH [mitochondria]
   Genes: ACAD9

137. (arm)
   (8Z,11Z)-eicosadienoyl-CoA + 9 CoA + 7 FAD + 9 H2O + 9 NAD+ -> pmet_HMR_3413  (mitochondria)
   Genes: ACAA1 or HSD17B10 or ACADVL or HADHA or ACADL or ACADM or ECHS1 or HADHB or HADH or ACAA2 or ACAD9

138. (No1)
   1.8769e-05 prot_P09110 [extracellular] + pmet_HMR_3413 [mitochondria] -> 10 acetyl-CoA [mitochondria] + 7 FADH2 [mitochondria] + 9 H+ [mitochondria] + 9 NADH [mitochondria]
   Genes: ACAA1

139. (No2)
   1.3759e-06 prot_Q99714 [extracellular] + pmet_HMR_3413 [mitochondria] -> 10 acetyl-CoA [mitochondria] + 7 FADH2 [mitochondria] + 9 H+ [mitochondria] + 9 NADH [mitochondria]
   Genes: HSD17B10

140. (No3)
   6.825e-06 prot_P49748 [extracellular] + pmet_HMR_3413 [mitochondria] -> 10 acetyl-CoA [mitochondria] + 7 FADH2 [mitochondria] + 9 H+ [mitochondria] + 9 NADH [mitochondria]
   Genes: ACADVL

141. (No4)
   2.3837e-06 prot_P40939 [extracellular] + pmet_HMR_3413 [mitochondria] -> 10 acetyl-CoA [mitochondria] + 7 FADH2 [mitochondria] + 9 H+ [mitochondria] + 9 NADH [mitochondria]
   Genes: HADHA

142. (No5)
   0.00012346 prot_P28330 [extracellular] + pmet_HMR_3413 [mitochondria] -> 10 acetyl-CoA [mitochondria] + 7 FADH2 [mitochondria] + 9 H+ [mitochondria] + 9 NADH [mitochondria]
   Genes: ACADL

143. (No6)
   1.4468e-05 prot_P11310 [extracellular] + pmet_HMR_3413 [mitochondria] -> 10 acetyl-CoA [mitochondria] + 7 FADH2 [mitochondria] + 9 H+ [mitochondria] + 9 NADH [mitochondria]
   Genes: ACADM

144. (No7)
   4.9017e-08 prot_P30084 [extracellular] + pmet_HMR_3413 [mitochondria] -> 10 acetyl-CoA [mitochondria] + 7 FADH2 [mitochondria] + 9 H+ [mitochondria] + 9 NADH [mitochondria]
   Genes: ECHS1

145. (No8)
   1.8769e-05 prot_P55084 [extracellular] + pmet_HMR_3413 [mitochondria] -> 10 acetyl-CoA [mitochondria] + 7 FADH2 [mitochondria] + 9 H+ [mitochondria] + 9 NADH [mitochondria]
   Genes: HADHB

146. (No9)
   1.3759e-06 prot_Q16836 [extracellular] + pmet_HMR_3413 [mitochondria] -> 10 acetyl-CoA [mitochondria] + 7 FADH2 [mitochondria] + 9 H+ [mitochondria] + 9 NADH [mitochondria]
   Genes: HADH

147. (No10)
   1.8769e-05 prot_P42765 [extracellular] + pmet_HMR_3413 [mitochondria] -> 10 acetyl-CoA [mitochondria] + 7 FADH2 [mitochondria] + 9 H+ [mitochondria] + 9 NADH [mitochondria]
   Genes: ACAA2

148. (No11)
   2.8637e-08 prot_Q9H845 [extracellular] + pmet_HMR_3413 [mitochondria] -> 10 acetyl-CoA [mitochondria] + 7 FADH2 [mitochondria] + 9 H+ [mitochondria] + 9 NADH [mitochondria]
   Genes: ACAD9

149. (arm)
   (5Z,8Z,11Z)-eicosatrienoyl-CoA + 9 CoA + 6 FAD + 9 H2O + 9 NAD+ -> pmet_HMR_3414  (mitochondria)
   Genes: ACAA1 or HSD17B10 or ACADVL or HADHA or ACADL or ACADM or ECHS1 or HADHB or HADH or ACAA2 or ACAD9

150. (No1)
   1.8769e-05 prot_P09110 [extracellular] + pmet_HMR_3414 [mitochondria] -> 10 acetyl-CoA [mitochondria] + 6 FADH2 [mitochondria] + 9 H+ [mitochondria] + 9 NADH [mitochondria]
   Genes: ACAA1

151. (No2)
   1.3759e-06 prot_Q99714 [extracellular] + pmet_HMR_3414 [mitochondria] -> 10 acetyl-CoA [mitochondria] + 6 FADH2 [mitochondria] + 9 H+ [mitochondria] + 9 NADH [mitochondria]
   Genes: HSD17B10

152. (No3)
   6.825e-06 prot_P49748 [extracellular] + pmet_HMR_3414 [mitochondria] -> 10 acetyl-CoA [mitochondria] + 6 FADH2 [mitochondria] + 9 H+ [mitochondria] + 9 NADH [mitochondria]
   Genes: ACADVL

153. (No4)
   2.3837e-06 prot_P40939 [extracellular] + pmet_HMR_3414 [mitochondria] -> 10 acetyl-CoA [mitochondria] + 6 FADH2 [mitochondria] + 9 H+ [mitochondria] + 9 NADH [mitochondria]
   Genes: HADHA

154. (No5)
   0.00012346 prot_P28330 [extracellular] + pmet_HMR_3414 [mitochondria] -> 10 acetyl-CoA [mitochondria] + 6 FADH2 [mitochondria] + 9 H+ [mitochondria] + 9 NADH [mitochondria]
   Genes: ACADL

155. (No6)
   1.4468e-05 prot_P11310 [extracellular] + pmet_HMR_3414 [mitochondria] -> 10 acetyl-CoA [mitochondria] + 6 FADH2 [mitochondria] + 9 H+ [mitochondria] + 9 NADH [mitochondria]
   Genes: ACADM

156. (No7)
   4.9017e-08 prot_P30084 [extracellular] + pmet_HMR_3414 [mitochondria] -> 10 acetyl-CoA [mitochondria] + 6 FADH2 [mitochondria] + 9 H+ [mitochondria] + 9 NADH [mitochondria]
   Genes: ECHS1

157. (No8)
   1.8769e-05 prot_P55084 [extracellular] + pmet_HMR_3414 [mitochondria] -> 10 acetyl-CoA [mitochondria] + 6 FADH2 [mitochondria] + 9 H+ [mitochondria] + 9 NADH [mitochondria]
   Genes: HADHB

158. (No9)
   1.3759e-06 prot_Q16836 [extracellular] + pmet_HMR_3414 [mitochondria] -> 10 acetyl-CoA [mitochondria] + 6 FADH2 [mitochondria] + 9 H+ [mitochondria] + 9 NADH [mitochondria]
   Genes: HADH

159. (No10)
   1.8769e-05 prot_P42765 [extracellular] + pmet_HMR_3414 [mitochondria] -> 10 acetyl-CoA [mitochondria] + 6 FADH2 [mitochondria] + 9 H+ [mitochondria] + 9 NADH [mitochondria]
   Genes: ACAA2

160. (No11)
   2.8637e-08 prot_Q9H845 [extracellular] + pmet_HMR_3414 [mitochondria] -> 10 acetyl-CoA [mitochondria] + 6 FADH2 [mitochondria] + 9 H+ [mitochondria] + 9 NADH [mitochondria]
   Genes: ACAD9

161. (arm)
   (11Z)-docosenoyl-CoA + 10 CoA + 9 FAD + 10 H2O + 10 NAD+ -> pmet_HMR_3416  (mitochondria)
   Genes: ACAA1 or HSD17B10 or ACADVL or HADHA or ACADL or ACADM or ECHS1 or HADHB or HADH or ACAA2 or ACAD9

162. (No1)
   1.8769e-05 prot_P09110 [extracellular] + pmet_HMR_3416 [mitochondria] -> 11 acetyl-CoA [mitochondria] + 9 FADH2 [mitochondria] + 10 H+ [mitochondria] + 10 NADH [mitochondria]
   Genes: ACAA1

163. (No2)
   1.5288e-06 prot_Q99714 [extracellular] + pmet_HMR_3416 [mitochondria] -> 11 acetyl-CoA [mitochondria] + 9 FADH2 [mitochondria] + 10 H+ [mitochondria] + 10 NADH [mitochondria]
   Genes: HSD17B10

164. (No3)
   6.825e-06 prot_P49748 [extracellular] + pmet_HMR_3416 [mitochondria] -> 11 acetyl-CoA [mitochondria] + 9 FADH2 [mitochondria] + 10 H+ [mitochondria] + 10 NADH [mitochondria]
   Genes: ACADVL

165. (No4)
   2.3837e-06 prot_P40939 [extracellular] + pmet_HMR_3416 [mitochondria] -> 11 acetyl-CoA [mitochondria] + 9 FADH2 [mitochondria] + 10 H+ [mitochondria] + 10 NADH [mitochondria]
   Genes: HADHA

166. (No5)
   0.00012346 prot_P28330 [extracellular] + pmet_HMR_3416 [mitochondria] -> 11 acetyl-CoA [mitochondria] + 9 FADH2 [mitochondria] + 10 H+ [mitochondria] + 10 NADH [mitochondria]
   Genes: ACADL

167. (No6)
   1.4468e-05 prot_P11310 [extracellular] + pmet_HMR_3416 [mitochondria] -> 11 acetyl-CoA [mitochondria] + 9 FADH2 [mitochondria] + 10 H+ [mitochondria] + 10 NADH [mitochondria]
   Genes: ACADM

168. (No7)
   4.9017e-08 prot_P30084 [extracellular] + pmet_HMR_3416 [mitochondria] -> 11 acetyl-CoA [mitochondria] + 9 FADH2 [mitochondria] + 10 H+ [mitochondria] + 10 NADH [mitochondria]
   Genes: ECHS1

169. (No8)
   1.8769e-05 prot_P55084 [extracellular] + pmet_HMR_3416 [mitochondria] -> 11 acetyl-CoA [mitochondria] + 9 FADH2 [mitochondria] + 10 H+ [mitochondria] + 10 NADH [mitochondria]
   Genes: HADHB

170. (No9)
   1.5288e-06 prot_Q16836 [extracellular] + pmet_HMR_3416 [mitochondria] -> 11 acetyl-CoA [mitochondria] + 9 FADH2 [mitochondria] + 10 H+ [mitochondria] + 10 NADH [mitochondria]
   Genes: HADH

171. (No10)
   1.8769e-05 prot_P42765 [extracellular] + pmet_HMR_3416 [mitochondria] -> 11 acetyl-CoA [mitochondria] + 9 FADH2 [mitochondria] + 10 H+ [mitochondria] + 10 NADH [mitochondria]
   Genes: ACAA2

Subsystem: Beta oxidation of even-chain fatty acids (mitochondrial)